One subsystem of SRR9220598.asm1 (Gibbons-Lab/2021_microbiome_course_data), a genome-scale metabolic model of an organism or community that the file does not name: 19 reactions and 11 genes.
The model file names no subsystems; reactions are grouped by the subsystem or pathway that their identifiers have in BiGG, VMH, KEGG or MetaCyc, so a group may be only a fragment of its pathway.

reaction | equation | compartment | EC | gene rule | PMID
Ampicilin  transport out via proton antiport TtgABC system  cytoplasmexternal | Ampicillin [cytosol] + H+ [periplasm] → Ampicillin [extracellular space] + H+ [cytosol] | several | - | (k141_139_195 and k141_139_196 and k141_140_4) or (k141_48_107 and k141_48_108 and k141_48_109) | -
Ampicilin  transport out via proton antiport TtgABC system  periplasmexternal | Ampicillin [periplasm] + H+ [periplasm] → Ampicillin [extracellular space] + H+ [cytosol] | several | - | (k141_139_195 and k141_139_196 and k141_140_4) or (k141_48_107 and k141_48_108 and k141_48_109) | -
Chloramphenicol extrusion | Chloramphenicol [cytosol] + H+ [periplasm] → Chloramphenicol [extracellular space] + H+ [cytosol] | several | - | (k141_139_195 and k141_139_196 and k141_140_4) or (k141_48_107 and k141_48_108 and k141_48_109) | -
Chloramphenicol extrusion via ABC system | ATP [cytosol] + Chloramphenicol [cytosol] + H2O [cytosol] → ADP [cytosol] + Chloramphenicol [extracellular space] + H+ [cytosol] + Phosphate [cytosol] | several | - | k141_90_4 | -
Formaldehyde extrusion pump | Formaldehyde [cytosol] + H+ [periplasm] → Formaldehyde [extracellular space] + H+ [cytosol] | several | - | k141_32_6 and k141_48_172 | -
Formaldehyde extrusion  pp | Formaldehyde [cytosol] + H+ [periplasm] → Formaldehyde [periplasm] + H+ [cytosol] | several | - | k141_45_39 | -
Indole 3 acetic acid export  periplasm | H+ [periplasm] + Indole 3 acetate [cytosol] → H+ [cytosol] + Indole 3 acetate [periplasm] | several | - | - | -
Indole transport out via proton antiport  cytosolexternal | H+ [periplasm] + Indole [cytosol] → H+ [cytosol] + Indole [extracellular space] | several | - | (k141_139_195 and k141_139_196 and k141_140_4) or (k141_48_107 and k141_48_108 and k141_48_109) | -
Indole transport out via proton antiport  periplasmexternal | H+ [periplasm] + Indole [periplasm] → H+ [cytosol] + Indole [extracellular space] | several | - | (k141_139_195 and k141_139_196 and k141_140_4) or (k141_48_107 and k141_48_108 and k141_48_109) | -
M xylene  transport out via proton antiport  cytosolexternal | H+ [periplasm] + M-Xylene [cytosol] → H+ [cytosol] + M-Xylene [extracellular space] | several | - | (k141_139_195 and k141_139_196 and k141_140_4) or (k141_48_107 and k141_48_108 and k141_48_109) | -
M xylene transport out via proton antiport  periplasmexternal | H+ [periplasm] + M-Xylene [periplasm] → H+ [cytosol] + M-Xylene [extracellular space] | several | - | (k141_139_195 and k141_139_196 and k141_140_4) or (k141_48_107 and k141_48_108 and k141_48_109) | -
Phenylethanol extrusiont via ABC system | ATP [cytosol] + H2O [cytosol] + Phenylethyl alcohol [cytosol] → ADP [cytosol] + H+ [cytosol] + Phenylethyl alcohol [extracellular space] + Phosphate [cytosol] | several | - | k141_90_4 | -
P xylene  transport out via proton antiport  cytosolexternal | H+ [periplasm] + P-methyltoluene [cytosol] → H+ [cytosol] + P-methyltoluene [extracellular space] | several | - | (k141_139_195 and k141_139_196 and k141_140_4) or (k141_48_107 and k141_48_108 and k141_48_109) | -
P xylene transport out via proton antiport  periplasmexternal | H+ [periplasm] + P-methyltoluene [periplasm] → H+ [cytosol] + P-methyltoluene [extracellular space] | several | - | (k141_139_195 and k141_139_196 and k141_140_4) or (k141_48_107 and k141_48_108 and k141_48_109) | -
Toluene  transport out via proton antiport  cytosolexternal | H+ [periplasm] + Toluene [cytosol] → H+ [cytosol] + Toluene [extracellular space] | several | - | (k141_139_195 and k141_139_196 and k141_140_4) or (k141_48_107 and k141_48_108 and k141_48_109) | -
Toluene  transport out via proton antiport  cytosolperiplasm | H+ [periplasm] + Toluene [cytosol] → H+ [cytosol] + Toluene [periplasm] | several | - | k141_82_85 | -
Toluene transport out via proton antiport  periplasmexternal | H+ [periplasm] + Toluene [periplasm] → H+ [cytosol] + Toluene [extracellular space] | several | - | (k141_139_195 and k141_139_196 and k141_140_4) or (k141_48_107 and k141_48_108 and k141_48_109) | -
Tetracycline transport via TtgABC  system | H+ [periplasm] + Tetracycline [cytosol] → H+ [cytosol] + Tetracycline [extracellular space] | several | - | (k141_139_195 and k141_139_196 and k141_140_4) or (k141_48_107 and k141_48_108 and k141_48_109) | -
Tetracycline Efflux  MSF | H+ [periplasm] + Tetracycline [cytosol] → H+ [cytosol] + Tetracycline [periplasm] | several | - | k141_82_85 | -

Subsystem: Transport, solvent extrusion